One subsystem of AGORA 1.03 Escherichia albertii TW07627, a genome-scale metabolic model of Escherichia albertii TW07627: 9 reactions and 25 genes.

- Menaquinol 8 [cytosol] + Nitrate [extracellular space] => H2O [extracellular space] + Menaquinone 8 [cytosol] + Nitrite [extracellular space]. Respiratory nitrate reductase, periplasmic (Menaquinol), encoded by 502347.3.peg.1636 and 502347.3.peg.1637 and 502347.3.peg.1638 and 502347.3.peg.1639 and 502347.3.peg.1640 and 502347.3.peg.1641 and 502347.3.peg.1642.
- 2 H+ [extracellular space] + 3 Menaquinol 8 [cytosol] + Nitrite [extracellular space] => 2 H2O [extracellular space] + 3 Menaquinone 8 [cytosol] + Ammonium [extracellular space]. Ammonia-forming cytochrome c nitrite reductase, periplasmic (Menaquinol), encoded by 502347.3.peg.281 and 502347.3.peg.282 and 502347.3.peg.283 and 502347.3.peg.284 and 502347.3.peg.285 and 502347.3.peg.286 and 502347.3.peg.287.
- 2 H+ [extracellular space] + Nitrite [extracellular space] + 3 Ubiquinol-8 [cytosol] => 2 H2O [extracellular space] + Ammonium [extracellular space] + 3 Ubiquinone-8 [cytosol]. Ammonia-forming cytochrome c nitrite reductase, periplasmic (Ubiquinol), encoded by 502347.3.peg.281 and 502347.3.peg.282 and 502347.3.peg.283 and 502347.3.peg.284 and 502347.3.peg.285 and 502347.3.peg.286 and 502347.3.peg.287.
- Nitrate [extracellular space] + Ubiquinol-8 [cytosol] => H2O [extracellular space] + Nitrite [extracellular space] + Ubiquinone-8 [cytosol]. Respiratory nitrate reductase, periplasmic (Ubiquinol), encoded by 502347.3.peg.1636 and 502347.3.peg.1637 and 502347.3.peg.1638 and 502347.3.peg.1639 and 502347.3.peg.1640 and 502347.3.peg.1641 and 502347.3.peg.1642.
- NADH + 2 Nitric oxide + 2 O2 => H+ + NAD+ + 2 Nitrate in the cytosol. nitric oxide dioxygenase (EC 1.14.12.17), encoded by g.1841.peg.10.
- 2 H+ [cytosol] + Nitrate [cytosol] + Ubiquinol-8 [cytosol] => H2O [cytosol] + 2 H+ [extracellular space] + Nitrite [cytosol] + Ubiquinone-8 [cytosol]. Nitrate reductase (Ubiquinol-8), encoded by (502347.3.peg.2139 and 502347.3.peg.2140 and 502347.3.peg.2141 and 502347.3.peg.2142 and 502347.3.peg.2143) or (502347.3.peg.2282 and 502347.3.peg.2283 and 502347.3.peg.2284 and 502347.3.peg.2285).
- 2 H+ [cytosol] + Menaquinol 8 [cytosol] + Nitrate [cytosol] => H2O [cytosol] + 2 H+ [extracellular space] + Menaquinone 8 [cytosol] + Nitrite [cytosol]. Nitrate reductase (Menaquinol-8), encoded by (502347.3.peg.2139 and 502347.3.peg.2140 and 502347.3.peg.2141 and 502347.3.peg.2142 and 502347.3.peg.2143) or (502347.3.peg.2282 and 502347.3.peg.2283 and 502347.3.peg.2284 and 502347.3.peg.2285).
- H+ + NADPH + Nitrate => H2O + NADP+ + Nitrite in the cytosol. nitrate reductase NADPH, encoded by g.1841.peg.2988.
- NADPH + 2 Nitric oxide + 2 O2 => H+ + NADP+ + 2 Nitrate in the cytosol. nitric oxide dioxygenase (EC 1.14.12.17), encoded by g.1841.peg.10.

Subsystem: Nitrogen metabolism